COLO_205_Zielinski_2017_core (PhysiCelldFBA/dfba_sbml_models): Glycolysis / Gluconeogenesis
Organism: Homo sapiens
12 reactions and 41 genes.
The model file names no subsystems; reactions are grouped by the subsystem or pathway that their identifiers have in BiGG, VMH, KEGG or MetaCyc, so a group may be only a fragment of its pathway.

- D-Glycerate 2-phosphate <=> H2O + Phosphoenolpyruvate in the cytosol. enolase (EC 4.2.1.11), encoded by ENO3 or ENO3 or 26237 or ENO1 or ENO2.
- ADP + H+ + Phosphoenolpyruvate => ATP + Pyruvate in the cytosol. pyruvate kinase (EC 2.7.1.40), encoded by PKLR or PKLR or PKM or PKM or PKM or TMEM54.
- H+ + Nicotinamide adenine dinucleotide - reduced + Pyruvate => L-Lactate + Nicotinamide adenine dinucleotide in the cytosol. L-lactate dehydrogenase (EC 1.1.1.27), encoded by LDHA or LDHB or LDHC or LDHC or LDHAL6B or LDHAL6A or UEVLD or (LDHA and LDHB).
- ATP + D-Glucose => ADP + D-Glucose 6-phosphate + H+ in the cytosol. hexokinase (D-glucose:ATP) (EC 2.7.1.1, 2.7.1.2), encoded by GCK or GCK or GCK or HK1 or HK1 or HK1 or HK1 or HK1 or HK2 or HK3 or HKDC1.
- D-Glucose 6-phosphate => D-Fructose 6-phosphate in the cytosol. glucose-6-phosphate isomerase (EC 5.3.1.9), encoded by GPI.
- ATP + D-Fructose 6-phosphate => ADP + D-Fructose 1,6-bisphosphate + H+ in the cytosol. phosphofructokinase (EC 2.7.1.11), encoded by PFKL or PFKM or PFKL or (PFKL and PFKM) or (PFKL and PFKM) or PFKP or (PFKL and PFKP) or (PFKL and PFKP) or (PFKM and PFKP).
- D-Fructose 1,6-bisphosphate <=> Dihydroxyacetone phosphate + Glyceraldehyde 3-phosphate in the cytosol. fructose-bisphosphate aldolase (EC 4.1.2.13), encoded by ALDOA or ALDOC or ALDOA or ALDOA or ALDOB.
- Dihydroxyacetone phosphate <=> Glyceraldehyde 3-phosphate in the cytosol. triose-phosphate isomerase (EC 5.3.1.1), encoded by TPI1 or TPI1P2.
- Glyceraldehyde 3-phosphate + Nicotinamide adenine dinucleotide + Phosphate => 3-Phospho-D-glyceroyl phosphate + H+ + Nicotinamide adenine dinucleotide - reduced in the cytosol. glyceraldehyde-3-phosphate dehydrogenase (EC 1.2.1.12, 1.2.1.59), encoded by GAPDH or GAPDHS.
- 3-Phospho-D-glycerate + ATP <=> 3-Phospho-D-glyceroyl phosphate + ADP in the cytosol. phosphoglycerate kinase (EC 2.7.2.3), encoded by PGK1 or PGK2 or MIA3.
- Coenzyme A + Nicotinamide adenine dinucleotide + Pyruvate => Acetyl-CoA + CO2 + Nicotinamide adenine dinucleotide - reduced in the mitochondrion. pyruvate dehydrogenase (EC 1.2.1, 1.2.1.51, 1.2.4.1), encoded by (DLAT and DLD and PDHX and PDHA2 and PDHB) or (DLAT and DLD and PDHX and PDHA1 and PDHB).
- D-Glycerate 2-phosphate <=> 3-Phospho-D-glycerate in the cytosol. phosphoglycerate mutase (EC 5.4.2.1, 5.4.2.11, 5.4.2.12), encoded by PGAM1 or PGAM2 or PGAM2 or BPGM or BPGM.

Genes: ENO3, 26237, ENO1, ENO2, ALDOA, ALDOC, ALDOB, GAPDH, GAPDHS, GCK, HK1, HK2, HK3, HKDC1, LDHA, LDHB, LDHC, LDHAL6B, LDHAL6A, UEVLD, DLAT, DLD, PDHX, PDHA2, PDHB, PDHA1, PFKL, PFKM, PFKP, GPI, PGK1, PGK2, MIA3, PGAM1, PGAM2, BPGM, PKLR, PKM, TMEM54, TPI1, TPI1P2